A KEGG organism pathway
Organism: Streptococcus pyogenes MGAS2096 (serotype M12) (Prokaryotes > Bacteria > Bacilli > Streptococcus)
The steps and any description are KEGG's general ones. This genome's genes are matched to them by orthology.

Reactions:
  1D-myo-Inositol 3-phosphate => myo-Inositol. 1D-myo-Inositol 3-phosphate + H2O <=> myo-Inositol + Orthophosphate (R01187, EC 3.1.3.25). Catalysed by myo-inositol-1(or 4)-monophosphatase: MGAS2096_Spy1017.
  Inositol 1-phosphate => myo-Inositol. Inositol 1-phosphate + H2O <=> myo-Inositol + Orthophosphate (R01185, EC 3.1.3.25). Catalysed by myo-inositol-1(or 4)-monophosphatase: MGAS2096_Spy1017.
  Glycerone phosphate => D-Glyceraldehyde 3-phosphate. D-Glyceraldehyde 3-phosphate <=> Glycerone phosphate (R01015, EC 5.3.1.1). Catalysed by triosephosphate isomerase (TIM): tpi (MGAS2096_Spy0521).
  myo-Inositol 4-phosphate => myo-Inositol. myo-Inositol 4-phosphate + H2O <=> myo-Inositol + Orthophosphate (R01186, EC 3.1.3.25). Catalysed by myo-inositol-1(or 4)-monophosphatase: MGAS2096_Spy1017.
  scyllo-Inositol <=> 2,4,6/3,5-Pentahydroxycyclohexanone. scyllo-Inositol + NADP+ <=> 2,4,6/3,5-Pentahydroxycyclohexanone + NADPH + H+ (R09954, EC 1.1.1.-). Catalysed by scyllo-inositol 2-dehydrogenase (NADP+): MGAS2096_Spy0379.

Name of this pathway: Inositol phosphate metabolism - Streptococcus pyogenes MGAS2096 (serotype M12)
KEGG pathway spj00562
Class: Metabolism > Carbohydrate metabolism
